Glycine and Serine Metabolism in an organism or community that the file does not name
Subsystem of EcuniculiEcunIII-L (maureencarey/paradigm), a genome-scale metabolic model of an organism or community that the file does not name. It holds 4 reactions and 3 genes.
The model file names no subsystems; reactions are grouped by the subsystem or pathway that their identifiers have in BiGG, VMH, KEGG or MetaCyc, so a group may be only a fragment of its pathway.

1. D-serine dehydrogenase (DSERDHr)
   NADP+ + D-Serine -> 2-Aminomalonate semialdehyde + H+ + NADPH  (cytosol)
   Genes: M970_081190-t41_1-p1

2. Glycine hydroxymethyltransferase, reversible (GHMT2r), EC 2.1.2.1
   L-Serine + 5,6,7,8-Tetrahydrofolate -> Glycine + H2O + 5,10-Methylenetetrahydrofolate  (cytosol)
   Genes: M970_010010-t41_1-p1

3. Glycine C-acetyltransferase (GLYAT), EC 2.3.1.29, 2.3.1.37
   Acetyl-CoA + Glycine -> L-2-Amino-3-oxobutanoate + CoA  (cytosol)
   Genes: M970_050710-t41_1-p1

4. L-serine dehydrogenase (LSERDHr), EC 1.1.1.276
   NADP+ + L-Serine -> 2-Aminomalonate semialdehyde + H+ + NADPH  (cytosol)
   Genes: M970_081190-t41_1-p1